# Valine, leucine and isoleucine degradation - Cycloclasticus sp. PY97N
KEGG pathway cyy00280
Organism: Cycloclasticus sp. PY97N (Prokaryotes > Bacteria > other Gammaproteobacteria > Cycloclasticus)
Genes are placed on KEGG's reference pathway by orthology. The organism may not use every step.
Only part of this genome's gene assignments is listed here.
Class: Metabolism > Amino acid metabolism

## Leucine degradation, leucine => acetoacetate + acetyl-CoA (module M00036, complete in this genome)
(1) L-Leucine <=> 4-Methyl-2-oxopentanoate. L-Leucine + 2-Oxoglutarate <=> 4-Methyl-2-oxopentanoate + L-Glutamate (R01090, EC 2.6.1.42). Catalysed by branched-chain amino acid aminotransferase: CPC19_03925.
(2) 4-Methyl-2-oxopentanoate + Enzyme N6-(lipoyl)lysine => [Dihydrolipoyllysine-residue (2-methylpropanoyl)transferase] S-(3-methylbutanoyl)dihydrolipoyllysine. 4-Methyl-2-oxopentanoate + Thiamin diphosphate <=> 3-Methyl-1-hydroxybutyl-ThPP + CO2 (R07601, EC 1.2.4.4). Catalysed by 2-oxoisovalerate dehydrogenase E1 component subunit alpha: pdhA (CPC19_05915); 2-oxoisovalerate dehydrogenase E1 component subunit beta: CPC19_05910. Then: 3-Methyl-1-hydroxybutyl-ThPP + Enzyme N6-(lipoyl)lysine <=> [Dihydrolipoyllysine-residue (2-methylpropanoyl)transferase] S-(3-methylbutanoyl)dihydrolipoyllysine + Thiamin diphosphate (R07602, EC 1.2.4.4). Catalysed by 2-oxoisovalerate dehydrogenase E1 component subunit alpha: pdhA; 2-oxoisovalerate dehydrogenase E1 component subunit beta: CPC19_05910.
(3) [Dihydrolipoyllysine-residue (2-methylpropanoyl)transferase] S-(3-methylbutanoyl)dihydrolipoyllysine => 3-Methylbutanoyl-CoA + Enzyme N6-(dihydrolipoyl)lysine. 3-Methylbutanoyl-CoA + Enzyme N6-(dihydrolipoyl)lysine <=> CoA + [Dihydrolipoyllysine-residue (2-methylpropanoyl)transferase] S-(3-methylbutanoyl)dihydrolipoyllysine (R04097, EC 2.3.1.168). Catalysed by 2-oxoisovalerate dehydrogenase E2 component (dihydrolipoyl transacylase): CPC19_05905.
(4) Enzyme N6-(dihydrolipoyl)lysine => Enzyme N6-(lipoyl)lysine. Enzyme N6-(dihydrolipoyl)lysine + NAD+ <=> Enzyme N6-(lipoyl)lysine + NADH + H+ (R07618, EC 1.8.1.4). Catalysed by dihydrolipoyl dehydrogenase: lpdA (CPC19_03295), lpdA (CPC19_05700).
(5) From the product of step 3: 3-Methylbutanoyl-CoA => 3-Methylcrotonyl-CoA. 3-Methylbutanoyl-CoA + FAD <=> 3-Methylcrotonyl-CoA + FADH2 (R04095, EC 1.3.8.7). Catalysed by acyl-CoA dehydrogenase: CPC19_06675.
(6) 3-Methylcrotonyl-CoA => 3-Methylglutaconyl-CoA. ATP + 3-Methylcrotonyl-CoA + HCO3- <=> ADP + Orthophosphate + 3-Methylglutaconyl-CoA (R04138, EC 6.4.1.4). Catalysed by 3-methylcrotonyl-CoA carboxylase alpha subunit: CPC19_06430; 3-methylcrotonyl-CoA carboxylase beta subunit: CPC19_06435.
(7) 3-Methylglutaconyl-CoA <=> (S)-3-Hydroxy-3-methylglutaryl-CoA. Reaction R02085.
(8) (S)-3-Hydroxy-3-methylglutaryl-CoA => Acetoacetate. Reaction R01360.

## Further reactions
- 3-Methyl-2-oxobutanoic acid + Thiamin diphosphate => 2-Methyl-1-hydroxypropyl-ThPP. 3-Methyl-2-oxobutanoic acid + Thiamin diphosphate <=> 2-Methyl-1-hydroxypropyl-ThPP + CO2 (R07599, EC 1.2.4.4). Catalysed by 2-oxoisovalerate dehydrogenase E1 component subunit alpha: pdhA; 2-oxoisovalerate dehydrogenase E1 component subunit beta: CPC19_05910.
- 2-Methyl-1-hydroxypropyl-ThPP + Enzyme N6-(lipoyl)lysine <=> [Dihydrolipoyllysine-residue (2-methylpropanoyl)transferase] S-(2-methylpropanoyl)dihydrolipoyllysine + Thiamin diphosphate (R07600, EC 1.2.4.4). Catalysed by 2-oxoisovalerate dehydrogenase E1 component subunit alpha: pdhA; 2-oxoisovalerate dehydrogenase E1 component subunit beta: CPC19_05910.
- (S)-3-Methyl-2-oxopentanoic acid + Thiamin diphosphate => 2-Methyl-1-hydroxybutyl-ThPP. (S)-3-Methyl-2-oxopentanoic acid + Thiamin diphosphate <=> 2-Methyl-1-hydroxybutyl-ThPP + CO2 (R07603, EC 1.2.4.4). Catalysed by 2-oxoisovalerate dehydrogenase E1 component subunit alpha: pdhA; 2-oxoisovalerate dehydrogenase E1 component subunit beta: CPC19_05910.
- Enzyme N6-(lipoyl)lysine + 2-Methyl-1-hydroxybutyl-ThPP => [Dihydrolipoyllysine-residue (2-methylpropanoyl)transferase] S-(2-methylbutanoyl)dihydrolipoyllysine + Thiamin diphosphate. 2-Methyl-1-hydroxybutyl-ThPP + Enzyme N6-(lipoyl)lysine <=> [Dihydrolipoyllysine-residue (2-methylpropanoyl)transferase] S-(2-methylbutanoyl)dihydrolipoyllysine + Thiamin diphosphate (R07604, EC 1.2.4.4). Catalysed by 2-oxoisovalerate dehydrogenase E1 component subunit alpha: pdhA; 2-oxoisovalerate dehydrogenase E1 component subunit beta: CPC19_05910.
- [Dihydrolipoyllysine-residue (2-methylpropanoyl)transferase] S-(2-methylbutanoyl)dihydrolipoyllysine => (S)-2-Methylbutanoyl-CoA + Enzyme N6-(dihydrolipoyl)lysine. (S)-2-Methylbutanoyl-CoA + Enzyme N6-(dihydrolipoyl)lysine <=> CoA + [Dihydrolipoyllysine-residue (2-methylpropanoyl)transferase] S-(2-methylbutanoyl)dihydrolipoyllysine (R03174, EC 2.3.1.168). Catalysed by 2-oxoisovalerate dehydrogenase E2 component (dihydrolipoyl transacylase): CPC19_05905.
- (S)-2-Methylbutanoyl-CoA => 2-Methylbut-2-enoyl-CoA. (S)-2-Methylbutanoyl-CoA + Acceptor <=> 2-Methylbut-2-enoyl-CoA + Reduced acceptor (R03172, EC 1.3.8.7). Catalysed by acyl-CoA dehydrogenase: CPC19_06675.
- 2-Methylacetoacetyl-CoA => Propanoyl-CoA + Acetyl-CoA. Propanoyl-CoA + Acetyl-CoA <=> CoA + 2-Methylacetoacetyl-CoA (R00927, EC 2.3.1.16). Catalysed by acetyl-CoA acyltransferase: CPC19_09210.
- Acetyl-CoA <=> Acetoacetyl-CoA. 2 Acetyl-CoA <=> CoA + Acetoacetyl-CoA (R00238, EC 2.3.1.16, 2.3.1.9). Catalysed by acetyl-CoA C-acetyltransferase: CPC19_06440, CPC19_10990; acetyl-CoA acyltransferase: CPC19_09210.
- [Dihydrolipoyllysine-residue (2-methylpropanoyl)transferase] S-(2-methylpropanoyl)dihydrolipoyllysine => 2-Methylpropanoyl-CoA + Enzyme N6-(dihydrolipoyl)lysine. 2-Methylpropanoyl-CoA + Enzyme N6-(dihydrolipoyl)lysine <=> CoA + [Dihydrolipoyllysine-residue (2-methylpropanoyl)transferase] S-(2-methylpropanoyl)dihydrolipoyllysine (R02662, EC 2.3.1.168). Catalysed by 2-oxoisovalerate dehydrogenase E2 component (dihydrolipoyl transacylase): CPC19_05905.
- 2-Methylpropanoyl-CoA => 2-Methylprop-2-enoyl-CoA. 2-Methylpropanoyl-CoA + Acceptor <=> 2-Methylprop-2-enoyl-CoA + Reduced acceptor (R02661, EC 1.3.8.7). Catalysed by acyl-CoA dehydrogenase: CPC19_06675.
- L-Valine <=> 3-Methyl-2-oxobutanoic acid. L-Valine + 2-Oxoglutarate <=> 3-Methyl-2-oxobutanoic acid + L-Glutamate (R01214, EC 2.6.1.42). Catalysed by branched-chain amino acid aminotransferase: CPC19_03925.
- L-Isoleucine <=> (S)-3-Methyl-2-oxopentanoic acid. L-Isoleucine + 2-Oxoglutarate <=> (S)-3-Methyl-2-oxopentanoic acid + L-Glutamate (R02199, EC 2.6.1.42). Catalysed by branched-chain amino acid aminotransferase: CPC19_03925.

## Modules complete in this genome
- Leucine degradation, leucine => acetoacetate + acetyl-CoA (M00036)
